Folate metabolism in Enterococcus faecium UAA1024
Subsystem of AGORA2 Enterococcus faecium UAA1024, a genome-scale metabolic model of Enterococcus faecium UAA1024, version 2.01. It holds 11 reactions and 12 genes.

1. Meso-diaminopimelate D-dehydrogenase (DAPMDH), EC 1.4.1.16
   meso-2,6-Diaminoheptanedioate + H2O + NADP+ ⇌ H+ + L-2-Amino-6-oxopimelate + NADPH + Ammonium  (cytosol)
   Genes: 1158550.3.1926.peg
   MetaNetX MNXR93769

2. dihydrofolate synthase (DHFS), EC 6.3.2.12
   ATP + Dihydropteroate + L-glutamate → ADP + 7,8-Dihydrofolate + H+ + phosphate  (cytosol)
   Genes: 1158550.3.2748_11_19.peg
   MetaNetX MNXR32670

3. dihydrofolate reductase (DHFOR2), EC 1.5.1.3
   7,8-Dihydrofolate + NADP+ ⇌ Folate + NADPH  (cytosol)
   Genes: U9W_RS11430 or U9W_RS10850 or U9W_RS09490
   MetaNetX MNXR2269

4. Dihydrofolate Reductase (DHFR), EC 1.5.1.3
   7,8-Dihydrofolate + H+ + NADPH ⇌ NADP+ + 5,6,7,8-Tetrahydrofolate  (cytosol)
   Genes: 1158550.3.1078_12.peg or 1158550.3.1351_12.peg or 1158550.3.1465_12.peg
   Rhea 15012; KEGG R00939; MetaNetX MNXR97401

5. TetrahydrofolateL-glutamate gamma-ligase (ADP-forming) (FPGS_tm), EC 6.3.2.17
   ATP + L-glutamate + 5,6,7,8-Tetrahydrofolate → ADP + H+ + phosphate + Tetrahydrofolyl-[Glu](2)  (cytosol)
   Genes: 1158550.3.2748_11_19.peg
   MetaNetX MNXR82872

6. Formate-Tetrahydrofolate Ligase (FTHFL), EC 6.3.2.17
   ATP + Formate + 5,6,7,8-Tetrahydrofolate → 10-Formyltetrahydrofolate + ADP + phosphate  (cytosol)
   Genes: U9W_RS08400
   MetaNetX MNXR2319

7. Folylpolyglutamate Synthetase (10Fthf) (FPGS7), EC 6.3.2.17
   10-Formyltetrahydrofolate + ATP + 4 L-glutamate → 10-formyltetrahydrofolate-[Glu](5) + ADP + 3 H2O + H+ + phosphate  (cytosol)
   Genes: U9W_RS04600 and U9W_RS04600
   MetaNetX MNXR81305

8. Methenyltetrahydrofolate Cyclohydrolase (MTHFC), EC 3.5.4.9
   H2O + 5,10-Methenyltetrahydrofolate ⇌ 10-Formyltetrahydrofolate + H+  (cytosol)
   Genes: U9W_RS08400 or (U9W_RS03915 and U9W_RS03915)
   Rhea 23703; KEGG R01655; MetaNetX MNXR101748

9. 5-Formethyltetrahydrofolate Cyclo-Ligase (FTHFCL), EC 6.3.3.2
   5-formyltetrahydrofolate(2-) + ATP → ADP + 5,10-Methenyltetrahydrofolate + phosphate  (cytosol)
   Genes: U9W_RS10825
   Rhea 10491; KEGG R02301; MetaNetX MNXR99668

10. Methylenetetrahydrofolate Dehydrogenase (NADP) (MTHFD), EC 1.5.1.5
   5,10-Methylenetetrahydrofolate + NADP+ ⇌ 5,10-Methenyltetrahydrofolate + NADPH  (cytosol)
   Genes: U9W_RS03915 and U9W_RS03915
   Rhea 22815; KEGG R01220; MetaNetX MNXR101749

11. methylenetetrahydrofolate reductase NADPH2 (METFR), EC 1.5.1.20
   5-Methyltetrahydrofolate + NADP+ ⇌ 2 H+ + 5,10-Methylenetetrahydrofolate + NADPH  (cytosol)
   MetaNetX MNXR3645

Genes: 1158550.3.1926.peg, U9W_RS11430, U9W_RS10850, U9W_RS09490, 1158550.3.1078_12.peg, 1158550.3.1351_12.peg, 1158550.3.1465_12.peg, 1158550.3.2748_11_19.peg, U9W_RS04600, U9W_RS10825, U9W_RS08400, U9W_RS03915